Limonene and pinene degradation in an organism or community that the file does not name
Subsystem of XR_BF (itsamit/BovineGut), a genome-scale metabolic model of an organism or community that the file does not name. It holds 6 reactions and 4 genes.
The model file names no subsystems; reactions are grouped by the subsystem or pathway that their identifiers have in BiGG, VMH, KEGG or MetaCyc, so a group may be only a fragment of its pathway.

1. trans-2-Methyl-5-isopropylhexa-2,5-dienal dehydrogenase (rxn04271_c0bf), EC 1.2.1.-
   trans-2-Methyl-5-isopropylhexa-2,5-dienal + H2O + NAD <-> trans-2-Methyl-5-isopropylhexa-2,5-dienoic acid + NADH + 2 H+  (c0bf)
   Genes: fig|6666666.1032887.peg.18

2. cis-2-Methyl-5-isopropylhexa-2,5-dienal dehydrogenase (rxn04270_c0bf), EC 1.2.1.-
   cis-2-Methyl-5-isopropylhexa-2,5-dienal + H2O + NAD <-> cis-2-Methyl-5-isopropylhexa-2,5-dienoic acid + NADH + 2 H+  (c0bf)
   Genes: fig|6666666.1032887.peg.18

3. rxn04238 (rxn04238_c0bf), EC 3.7.1.-
   4-Isopropenyl-2-oxy-cyclohexanecarboxyl-CoA + H2O <-> 3-Isopropenylpimelyl-CoA + H+  (c0bf)
   Genes: fig|6666666.1032887.peg.2174

4. trans-2-Methyl-5-isopropylhexa-2,5-dienal dehydrogenase (rxn04271_c0pr), EC 1.2.1.-
   NAD + trans-2-Methyl-5-isopropylhexa-2,5-dienal + H2O <-> NADH + trans-2-Methyl-5-isopropylhexa-2,5-dienoic acid + 2 H+  (c0pr)
   Genes: fig|6666666.670881.peg.47

5. cis-2-Methyl-5-isopropylhexa-2,5-dienal dehydrogenase (rxn04270_c0pr), EC 1.2.1.-
   cis-2-Methyl-5-isopropylhexa-2,5-dienal + H2O + NAD <-> cis-2-Methyl-5-isopropylhexa-2,5-dienoic acid + NADH + 2 H+  (c0pr)
   Genes: fig|6666666.670881.peg.47

6. rxn04238 (rxn04238_c0pr), EC 3.7.1.-
   4-Isopropenyl-2-oxy-cyclohexanecarboxyl-CoA + H2O <-> 3-Isopropenylpimelyl-CoA + H+  (c0pr)
   Genes: fig|6666666.670881.peg.1149

Genes: fig|6666666.1032887.peg.18, fig|6666666.1032887.peg.2174, fig|6666666.670881.peg.47, fig|6666666.670881.peg.1149